KBase model GCF_000243135.2: Fatty acid biosynthesis
Organism: Desulfitobacterium dichloroeliminans LMG P-21439
20 reactions and 15 genes.
The model file names no subsystems; reactions are grouped by the subsystem or pathway that their identifiers have in BiGG, VMH, KEGG or MetaCyc, so a group may be only a fragment of its pathway.

- ATP + H2CO3 + Holo-[carboxylase] ⇌ ADP + Phosphate + H+ + Carboxybiotin-carboxyl-carrier protein in the cytosol. biotin-carboxyl-carrier-protein:carbon-dioxide ligase (ADP-forming) (EC 6.3.4.14), encoded by DESDI_RS11735 and DESDI_RS00445 and DESDI_RS11730.
- CoA + H+ + hexadecanoyl-acp ⇌ Palmitoyl-CoA + ACP in the cytosol. [Acyl-carrier-protein] acetyltransferase, encoded by DESDI_RS12935.
- H+ + Malonyl-CoA + ACP ⇌ CoA + Malonyl-acyl-carrierprotein- in the cytosol. Malonyl-CoA:[acyl-carrier-protein] S-malonyltransferase (EC 2.3.1.39, 2.3.1.85, 2.3.1.86), encoded by DESDI_RS12935.
- Butyryl-ACP + Malonyl-acyl-carrierprotein- → CO2 + 3-Oxohexanoyl-[acp] + ACP in the cytosol. butyryl-[acyl-carrier protein]:malonyl-[acyl-carrier-protein] C-acyltransferase (decarboxylating) (EC 2.3.1.179, 2.3.1.180, 2.3.1.41), encoded by DESDI_RS12945 and DESDI_RS12915.
- NADP + D-3-Hydroxyhexanoyl-[acp] ⇌ NADPH + 3-Oxohexanoyl-[acp] in the cytosol. (3R)-3-Hydroxyhexanoyl-[acyl-carrier-protein]:NADP+ oxidoreductase (EC 1.1.1.100, 2.3.1.85, 2.3.1.86), encoded by DESDI_RS12930 and DESDI_RS11110 and DESDI_RS15470 and DESDI_RS07315 and DESDI_RS15475 and DESDI_RS13075.
- Acetyl-CoA + ACP ⇌ CoA + Acetyl-ACP in the cytosol. acetyl-CoA:[acyl-carrier-protein] S-acetyltransferase (EC 2.3.1.179, 2.3.1.180, 2.3.1.38), encoded by DESDI_RS12945 and DESDI_RS12915.
- Malonyl-acyl-carrierprotein- + Acetyl-ACP → CO2 + Acetoacetyl-ACP + ACP in the cytosol. Acyl-[acyl-carrier-protein]:malonyl-[acyl-carrier-protein] C-acyltransferase (decarboxylating) (EC 2.3.1.179, 2.3.1.180, 2.3.1.41), encoded by DESDI_RS12945 and DESDI_RS12915.
- NADP + (R)-3-Hydroxybutanoyl-[acyl-carrier protein] ⇌ NADPH + Acetoacetyl-ACP in the cytosol. (3R)-3-Hydroxybutanoyl-[acyl-carrier protein]:NADP+ oxidoreductase (EC 1.1.1.100, 2.3.1.85, 2.3.1.86), encoded by DESDI_RS12930 and DESDI_RS11110 and DESDI_RS15470 and DESDI_RS07315 and DESDI_RS15475 and DESDI_RS13075.
- H+ + Hexanoyl-ACP + Malonyl-acyl-carrierprotein- → CO2 + 3-oxooctanoyl-acp + ACP in the cytosol. hexanoyl-[acyl-carrier protein]:malonyl-[acyl-carrier-protein] C-acyltransferase (decarboxylating) (EC 2.3.1.179, 2.3.1.180, 2.3.1.41), encoded by DESDI_RS12915 and DESDI_RS12945.
- NADP + (R)-3-Hydroxyoctanoyl-[acyl-carrier protein] ⇌ NADPH + H+ + 3-oxooctanoyl-acp in the cytosol. (3R)-3-Hydroxyoctanoyl-[acyl-carrier-protein]:NADP+ oxidoreductase (EC 1.1.1.100, 2.3.1.85, 2.3.1.86), encoded by DESDI_RS12930 and DESDI_RS15470 and DESDI_RS11110 and DESDI_RS07315 and DESDI_RS15475 and DESDI_RS13075.
- Decanoyl-ACP + Malonyl-acyl-carrierprotein- → CO2 + 3-oxododecanoyl-acp + ACP in the cytosol. Decanoyl-[acyl-carrier protein]:malonyl-[acyl-carrier-protein] C-acyltransferase (decarboxylating) (EC 2.3.1.179, 2.3.1.180, 2.3.1.41), encoded by DESDI_RS12945 and DESDI_RS12915.
- NADP + D-3-Hydroxydodecanoyl-[acp] ⇌ NADPH + 3-oxododecanoyl-acp in the cytosol. (3R)-3-Hydroxydodecanoyl-[acyl-carrier-protein]:NADP+ oxidoreductase (EC 1.1.1.100, 2.3.1.85, 2.3.1.86), encoded by DESDI_RS12930 and DESDI_RS15470 and DESDI_RS11110 and DESDI_RS07315 and DESDI_RS15475 and DESDI_RS13075.
- Dodecanoyl-ACP + Malonyl-acyl-carrierprotein- → CO2 + 3-oxotetradecanoyl-acp + ACP in the cytosol. dodecanoyl-[acyl-carrier-protein]:malonyl-[acyl-carrier-protein] C-acyltransferase (decarboxylating) (EC 2.3.1.179, 2.3.1.180, 2.3.1.41), encoded by DESDI_RS12915 and DESDI_RS12945.
- NADP + HMA ⇌ NADPH + 3-oxotetradecanoyl-acp in the cytosol. (3R)-3-Hydroxytetradecanoyl-[acyl-carrier-protein]:NADP+ oxidoreductase (EC 1.1.1.100, 2.3.1.85, 2.3.1.86), encoded by DESDI_RS12930 and DESDI_RS15470 and DESDI_RS11110 and DESDI_RS07315 and DESDI_RS15475 and DESDI_RS13075.
- Myristoyl-ACP + Malonyl-acyl-carrierprotein- → CO2 + 3-oxohexadecanoyl-acp + ACP in the cytosol. Tetradecanoyl-[acyl-carrier protein]:malonyl-[acyl-carrier-protein] C-acyltransferase (decarboxylating) (EC 2.3.1.179, 2.3.1.180, 2.3.1.41), encoded by DESDI_RS12915 and DESDI_RS12945.
- NADP + R-3-hydroxypalmitoyl-acyl-carrierprotein- ⇌ NADPH + 3-oxohexadecanoyl-acp in the cytosol. (3R)-3-Hydroxypalmitoyl-[acyl-carrier-protein]:NADP+ oxidoreductase (EC 1.1.1.100, 2.3.1.85, 2.3.1.86), encoded by DESDI_RS12930 and DESDI_RS15470 and DESDI_RS11110 and DESDI_RS07315 and DESDI_RS15475 and DESDI_RS13075.
- Octanoyl-ACP + Malonyl-acyl-carrierprotein- → CO2 + 3-oxodecanoyl-acp + ACP in the cytosol. Octanoyl-[acyl-carrier protein]:malonyl-[acyl-carrier-protein] C-acyltransferase (decarboxylating) (EC 2.3.1.179, 2.3.1.180, 2.3.1.41), encoded by DESDI_RS12915 and DESDI_RS12945.
- NADP + (R)-3-Hydroxydecanoyl-[acyl-carrier protein] ⇌ NADPH + H+ + 3-oxodecanoyl-acp in the cytosol. (3R)-3-Hydroxydecanoyl-[acyl-carrier-protein]:NADP+ oxidoreductase (EC 1.1.1.100, 2.3.1.85, 2.3.1.86), encoded by DESDI_RS12930 and DESDI_RS15470 and DESDI_RS11110 and DESDI_RS07315 and DESDI_RS15475 and DESDI_RS13075.
- ATP + CoA + hexadecenoate → PPi + AMP + Hexadecenoyl-CoA in the cytosol. fatty-acid--CoA ligase (hexadecenoate), peroxisomal, encoded by DESDI_RS03510 and DESDI_RS15490 and DESDI_RS07275.
- ATP + CoA + Palmitate → PPi + AMP + H+ + Palmitoyl-CoA in the cytosol. Palmitate:CoA ligase (AMP-forming) (EC 6.2.1.3), encoded by DESDI_RS15490 and DESDI_RS03510 and DESDI_RS07275.